One subsystem of Model Exported from COBRA Toolbox (emilpaulitz/PCM), a genome-scale metabolic model of an organism or community that the file does not name: 13 reactions and 3 genes.

1. ATP:dTDP phosphotransferase, EC 2.7.4.6
   Adenosine 5-triphosphate + H+, proton + dTDP + 0.0486281 prot_O49203 → Adenosine 5-diphosphate + dTTP  (chloroplast)
   Genes: At4g11010

2. ATP:dTDP phosphotransferase (reversible), EC 2.7.4.6
   Adenosine 5-diphosphate + dTTP + 0.00342846 prot_O49203 → Adenosine 5-triphosphate + H+, proton + dTDP  (chloroplast)
   Genes: At4g11010

3. ATP:dTDP phosphotransferase, EC 2.7.4.6
   Adenosine 5-triphosphate + H+, proton + dTDP + 0.0487018 prot_Q8LAH8 → Adenosine 5-diphosphate + dTTP  (chloroplast)
   Genes: At4g23900

4. ATP:dTDP phosphotransferase (reversible), EC 2.7.4.6
   Adenosine 5-diphosphate + dTTP + 0.00343365 prot_Q8LAH8 → Adenosine 5-triphosphate + H+, proton + dTDP  (chloroplast)
   Genes: At4g23900

5. ATP:dTDP phosphotransferase, EC 2.7.4.6
   Adenosine 5-triphosphate + H+, proton + dTDP + 0.0482804 prot_O64903 → Adenosine 5-diphosphate + dTTP  (chloroplast)
   Genes: At5g63310

6. ATP:dTDP phosphotransferase (reversible), EC 2.7.4.6
   Adenosine 5-diphosphate + dTTP + 0.00340394 prot_O64903 → Adenosine 5-triphosphate + H+, proton + dTDP  (chloroplast)
   Genes: At5g63310

7. ATP:dTMP phosphotransferase, EC 2.7.4.12, 2.7.4.9
   Adenosine 5-triphosphate + H+, proton + dTMP + 0.447296 prot_standard → Adenosine 5-diphosphate + dTDP  (chloroplast)
   Note: Imported from aragem model, gpr from Uniprot

8. ATP:dCDP phosphotransferase (reversible), EC 2.7.4.6
   Adenosine 5-diphosphate + dCTP + 0.00342846 prot_O49203 → Adenosine 5-triphosphate + H+, proton + dCDP  (chloroplast)
   Genes: At4g11010

9. ATP:dCDP phosphotransferase, EC 2.7.4.6
   Adenosine 5-triphosphate + H+, proton + dCDP + 0.0674371 prot_O49203 → Adenosine 5-diphosphate + dCTP  (chloroplast)
   Genes: At4g11010

10. ATP:dCDP phosphotransferase (reversible), EC 2.7.4.6
   Adenosine 5-diphosphate + dCTP + 0.00343365 prot_Q8LAH8 → Adenosine 5-triphosphate + H+, proton + dCDP  (chloroplast)
   Genes: At4g23900

11. ATP:dCDP phosphotransferase, EC 2.7.4.6
   Adenosine 5-triphosphate + H+, proton + dCDP + 0.0675393 prot_Q8LAH8 → Adenosine 5-diphosphate + dCTP  (chloroplast)
   Genes: At4g23900

12. ATP:dCDP phosphotransferase (reversible), EC 2.7.4.6
   Adenosine 5-diphosphate + dCTP + 0.00340394 prot_O64903 → Adenosine 5-triphosphate + H+, proton + dCDP  (chloroplast)
   Genes: At5g63310

13. ATP:dCDP phosphotransferase, EC 2.7.4.6
   Adenosine 5-triphosphate + H+, proton + dCDP + 0.0669549 prot_O64903 → Adenosine 5-diphosphate + dCTP  (chloroplast)
   Genes: At5g63310

Genes: At4g11010, At4g23900, At5g63310

Subsystem: MetaCyc:pyrimidine deoxyribonucleotide phosphorylation